One subsystem of 98672.5 (emmamglass/ProbioticsAndWomensHealth), a genome-scale metabolic model of Arthrobacter luteolus: 5 reactions and 8 genes.
The model file names no subsystems; reactions are grouped by the subsystem or pathway that their identifiers have in BiGG, VMH, KEGG or MetaCyc, so a group may be only a fragment of its pathway.
The model names genes by KEGG entries, such as sqz:FQU76_00315. These are probably homologs, not this organism's own genes.

1. 5-androstene-3,17-dione delta5-delta4-isomerase, EC 5.3.3.1
   5-Androstene-3,17-dione ⇌ Androstenedione  (cytosol)
   Genes: sqz:FQU76_00315

2. 3-Hydroxy-9,10-Secoandrosta-1,3,5(10)-Triene-9,17-Dione,Fmnh2:Oxygen Oxidoreductase, EC 1.14.14.12
   3-HSA + O2 + FMNH2 → 3,4-Dihydroxy-9,10-secoandrosta-1,3,5(10)-triene-9,17-dione + H2O + FMN  (cytosol)
   Genes: fre:Franean1_6241 or sqz:FQU76_01545 or dit:C3V38_06775 or ssyi:EKG83_18725

3. Cholesterol:oxygen oxidoreductase, EC 1.1.3.6
   Cholesterol + O2 → Cholestenone + H2O2  (cytosol)
   Genes: agy:ATC03_16225

4. Cholesterol:Nad+ 3-Oxidoreductase, EC 1.1.1.145, 5.3.3.1
   NAD + Cholesterol ⇌ NADH + H+ + Cholestenone  (cytosol)
   Genes: mhas:MHAS_03213

5. Androsta-1,4-Diene-3,17-Dione,Nadh:Oxygen Oxidoreductase (9Alpha-Hydroxylating), EC 1.14.13.142
   1,4-Androstadiene-3,17-dione + NADH + O2 + H+ → 9alpha-Hydroxyandrosta-1,4-diene-3,17-dione + H2O + NAD  (cytosol)
   Genes: salu:DC74_7443

Genes: sqz:FQU76_00315, fre:Franean1_6241, sqz:FQU76_01545, dit:C3V38_06775, ssyi:EKG83_18725, agy:ATC03_16225, mhas:MHAS_03213, salu:DC74_7443

Subsystem: Steroid degradation